One subsystem of SRR22360830_bin.16 (ParkinsonLab/Chicken_microbiome), a genome-scale metabolic model of an organism or community that the file does not name: 4 reactions and 2 genes.

reaction | equation | compartment | EC | gene rule | PMID
D-Fructose-1,6-bisphosphate 1-phosphohydrolase | H2O + D-fructose-1,6-bisphosphate -> Phosphate + D-fructose-6-phosphate | cytosol | 3.1.3.11 | k141_2245_1806_3755 | -
ATP:3-phospho-D-glycerate 1-phosphotransferase | ATP + 3-Phosphoglycerate <-> ADP + 1,3-Bisphospho-D-glycerate | cytosol | 2.7.2.3 | k141_62041_1235_2422 | -
beta-D-Fructose 1,6-bisphosphate 1-phosphohydrolase | H2O + 1,6-di-O-phosphonato-beta-D-fructofuranose -> Phosphate + 6-O-phosphonato-beta-D-fructofuranose | cytosol | 3.1.3.11 | k141_2245_1806_3755 | -
Fructose-bisphosphatase | H2O + 1,6-di-O-phosphonato-beta-D-fructofuranose -> Phosphate + D-fructose-6-phosphate | cytosol | 3.1.3.11 | k141_2245_1806_3755 | -

Genes: k141_2245_1806_3755, k141_62041_1235_2422

Subsystem: Calvin-Benson-Bassham cycle